# Carbon metabolism - Betaproteobacteria bacterium GR16-43
KEGG pathway beba01200
Organism: Betaproteobacteria bacterium GR16-43 (Prokaryotes > Bacteria > Betaproteobacteria > unclassified Betaproteobacteria)
The steps and any description are KEGG's general ones. This genome's genes are matched to them by orthology.
Class: Pathway map

Citrate cycle (TCA cycle, Krebs cycle) (module M00009, complete in this genome):
(1) Acetyl-CoA + Oxaloacetate <=> Citrate. Citrate + CoA <=> Acetyl-CoA + H2O + Oxaloacetate (R00351, EC 2.3.3.1, 2.3.3.5). Catalysed by citrate synthase: BWI17_17525; 2-methylcitrate synthase: BWI17_17580.
(2) Citrate => Isocitrate. Citrate <=> cis-Aconitate + H2O (R01325, EC 4.2.1.3). Catalysed by aconitate hydratase: BWI17_17600, BWI17_17620. Then: Isocitrate <=> cis-Aconitate + H2O (R01900, EC 4.2.1.3). Catalysed by aconitate hydratase: BWI17_17600, BWI17_17620. Alternatively: Citrate <=> Isocitrate (R01324, EC 4.2.1.3). Catalysed by aconitate hydratase: BWI17_17600, BWI17_17620.
(3) Isocitrate => 2-Oxoglutarate. Isocitrate + NADP+ <=> Oxalosuccinate + NADPH + H+ (R01899, EC 1.1.1.42). Catalysed by isocitrate dehydrogenase: BWI17_20300. Then: Oxalosuccinate <=> 2-Oxoglutarate + CO2 (R00268, EC 1.1.1.42). Catalysed by isocitrate dehydrogenase: BWI17_20300. Alternatively: Isocitrate + NADP+ <=> 2-Oxoglutarate + CO2 + NADPH + H+ (R00267, EC 1.1.1.42). Catalysed by isocitrate dehydrogenase: BWI17_20300. Alternatively: Isocitrate + NAD+ <=> 2-Oxoglutarate + CO2 + NADH + H+ (R00709, EC 1.1.1.41). Catalysed by isocitrate dehydrogenase (NAD+): BWI17_16485.
(4) 2-Oxoglutarate + Enzyme N6-(lipoyl)lysine => [Dihydrolipoyllysine-residue succinyltransferase] S-succinyldihydrolipoyllysine. 2-Oxoglutarate + Thiamin diphosphate <=> 3-Carboxy-1-hydroxypropyl-ThPP + CO2 (R00621, EC 1.2.4.2). Catalysed by 2-oxoglutarate dehydrogenase E1 component: BWI17_17520. Then: 3-Carboxy-1-hydroxypropyl-ThPP + Enzyme N6-(lipoyl)lysine <=> [Dihydrolipoyllysine-residue succinyltransferase] S-succinyldihydrolipoyllysine + Thiamin diphosphate (R03316, EC 1.2.4.2). Catalysed by 2-oxoglutarate dehydrogenase E1 component: BWI17_17520. Alternatively: 2-Oxoglutarate + Enzyme N6-(lipoyl)lysine <=> [Dihydrolipoyllysine-residue succinyltransferase] S-succinyldihydrolipoyllysine + CO2 (R01700, EC 1.2.4.2). Catalysed by 2-oxoglutarate dehydrogenase E1 component: BWI17_17520.
(5) [Dihydrolipoyllysine-residue succinyltransferase] S-succinyldihydrolipoyllysine => Succinyl-CoA + Enzyme N6-(dihydrolipoyl)lysine. Succinyl-CoA + Enzyme N6-(dihydrolipoyl)lysine <=> CoA + [Dihydrolipoyllysine-residue succinyltransferase] S-succinyldihydrolipoyllysine (R02570, EC 2.3.1.61). Catalysed by 2-oxoglutarate dehydrogenase E2 component (dihydrolipoamide succinyltransferase): BWI17_17515.
(6) Enzyme N6-(dihydrolipoyl)lysine => Enzyme N6-(lipoyl)lysine. Enzyme N6-(dihydrolipoyl)lysine + NAD+ <=> Enzyme N6-(lipoyl)lysine + NADH + H+ (R07618, EC 1.8.1.4). Catalysed by dihydrolipoyl dehydrogenase: BWI17_17500, BWI17_18835, BWI17_19775.
* Alternative to steps 4-5: 2-Oxoglutarate <=> Succinyl-CoA. 2 Reduced ferredoxin + Succinyl-CoA + CO2 + 2 H+ <=> 2 Oxidized ferredoxin + 2-Oxoglutarate + CoA (R01197, EC 1.2.7.11, 1.2.7.3). Catalysed by 2-oxoglutarate/2-oxoacid ferredoxin oxidoreductase subunit alpha: BWI17_16635; 2-oxoglutarate/2-oxoacid ferredoxin oxidoreductase subunit beta: BWI17_16630.
(7) Succinyl-CoA <=> Succinate. ATP + Succinate + CoA <=> ADP + Orthophosphate + Succinyl-CoA (R00405, EC 6.2.1.5). Catalysed by succinyl-CoA synthetase alpha subunit: BWI17_09345; succinyl-CoA synthetase beta subunit: BWI17_09340.
(8) Succinate <=> Fumarate. Quinone + Succinate <=> Hydroquinone + Fumarate (R02164, EC 1.3.5.1). Catalysed by succinate dehydrogenase flavoprotein subunit: BWI17_17540; succinate dehydrogenase iron-sulfur subunit: sdhB (BWI17_17535); succinate dehydrogenase cytochrome b subunit: BWI17_17550; succinate dehydrogenase membrane anchor subunit: BWI17_17545.
(9) Fumarate <=> (S)-Malate. (S)-Malate <=> Fumarate + H2O (R01082, EC 4.2.1.2). Catalysed by fumarate hydratase, class I: BWI17_20485; fumarate hydratase, class II: BWI17_16190.
(10) (S)-Malate <=> Oxaloacetate. (S)-Malate + NAD+ <=> Oxaloacetate + NADH + H+ (R00342, EC 1.1.1.37). Catalysed by malate dehydrogenase: BWI17_17685.

Glycolysis, core module involving three-carbon compounds (module M00002, complete in this genome):
(1) Glycerone phosphate <=> D-Glyceraldehyde 3-phosphate. D-Glyceraldehyde 3-phosphate <=> Glycerone phosphate (R01015, EC 5.3.1.1). Catalysed by triosephosphate isomerase (TIM): BWI17_09970.
(2) D-Glyceraldehyde 3-phosphate <=> 3-Phospho-D-glyceroyl phosphate. D-Glyceraldehyde 3-phosphate + Orthophosphate + NAD+ <=> 3-Phospho-D-glyceroyl phosphate + NADH + H+ (R01061, EC 1.2.1.12). Catalysed by glyceraldehyde 3-phosphate dehydrogenase (phosphorylating): BWI17_08320.
(3) 3-Phospho-D-glyceroyl phosphate <=> 3-Phospho-D-glycerate. ATP + 3-Phospho-D-glycerate <=> ADP + 3-Phospho-D-glyceroyl phosphate (R01512, EC 2.7.2.3). Catalysed by phosphoglycerate kinase: BWI17_08310.
(4) 3-Phospho-D-glycerate <=> 2-Phospho-D-glycerate. 2-Phospho-D-glycerate <=> 3-Phospho-D-glycerate (R01518, EC 5.4.2.11). Catalysed by 2,3-bisphosphoglycerate-dependent phosphoglycerate mutase: gpmA (BWI17_01185); 2,3-bisphosphoglycerate-dependent phosphoglycerate mutase: BWI17_13875.
(5) 2-Phospho-D-glycerate <=> Phosphoenolpyruvate. 2-Phospho-D-glycerate <=> Phosphoenolpyruvate + H2O (R00658, EC 4.2.1.11). Catalysed by enolase 1/2/3: BWI17_10410.
(6) Phosphoenolpyruvate => Pyruvate. ATP + Pyruvate <=> ADP + Phosphoenolpyruvate (R00200, EC 2.7.1.40). Catalysed by pyruvate kinase: BWI17_08300.

Methylcitrate cycle (module M00982, complete in this genome):
(1) Oxaloacetate + Propanoyl-CoA <=> 2-Methylcitrate. 2-Methylcitrate + CoA <=> Propanoyl-CoA + Oxaloacetate + H2O (R00931, EC 2.3.3.5). Catalysed by 2-methylcitrate synthase: BWI17_17580.
(2) 2-Methylcitrate => 2-Methyl-trans-aconitate. Reaction R11263. No gene is listed for this step.
(3) 2-Methyl-trans-aconitate <=> (Z)-But-2-ene-1,2,3-tricarboxylate (R11264, EC 5.3.3.-). Catalysed by 2-methylaconitate isomerase: BWI17_17625.
* Alternative to steps 2-3: 2-Methylcitrate => (Z)-But-2-ene-1,2,3-tricarboxylate. 2-Methylcitrate <=> (Z)-But-2-ene-1,2,3-tricarboxylate + H2O (R04424, EC 4.2.1.79). Catalysed by 2-methylcitrate dehydratase: BWI17_17590.
(4) (Z)-But-2-ene-1,2,3-tricarboxylate <=> (2S,3R)-3-Hydroxybutane-1,2,3-tricarboxylate. (2S,3R)-3-Hydroxybutane-1,2,3-tricarboxylate <=> (Z)-But-2-ene-1,2,3-tricarboxylate + H2O (R04425, EC 4.2.1.99). Catalysed by aconitate hydratase A / 2-methylisocitrate dehydratase: BWI17_17600, BWI17_17620.
(5) (2S,3R)-3-Hydroxybutane-1,2,3-tricarboxylate <=> Succinate. (2S,3R)-3-Hydroxybutane-1,2,3-tricarboxylate <=> Pyruvate + Succinate (R00409, EC 4.1.3.30). Catalysed by methylisocitrate lyase: BWI17_17575.
(6) Succinate <=> Fumarate. Reaction R02164 (BWI17_17540, sdhB, BWI17_17550, BWI17_17545), as in step 8 of module M00009.
(7) Fumarate <=> (S)-Malate. Reaction R01082 (BWI17_20485, BWI17_16190), as in step 9 of module M00009.
(8) (S)-Malate <=> Oxaloacetate. Reaction R00342 (BWI17_17685), as in step 10 of module M00009.

Glycine cleavage system (module M00621, complete in this genome):
(1) Glycine + Lipoylprotein <=> [Protein]-S8-aminomethyldihydrolipoyllysine + CO2 (R03425, EC 1.4.4.2). Catalysed by glycine cleavage system P protein (glycine dehydrogenase): BWI17_14830.
(2) [Protein]-S8-aminomethyldihydrolipoyllysine + Tetrahydrofolate <=> Dihydrolipoylprotein + 5,10-Methylenetetrahydrofolate + Ammonia (R04125, EC 2.1.2.10). Catalysed by glycine cleavage system T protein (aminomethyltransferase): BWI17_14820.
(3) Dihydrolipoylprotein => Lipoylprotein. Dihydrolipoylprotein + NAD+ <=> Lipoylprotein + NADH + H+ (R03815, EC 1.8.1.4). Catalysed by dihydrolipoyl dehydrogenase: BWI17_17500, BWI17_18835, BWI17_19775.
(4) From the substrate of step 2: Glycine + Tetrahydrofolate => Ammonia + 5,10-Methylenetetrahydrofolate. Glycine + Tetrahydrofolate + NAD+ <=> 5,10-Methylenetetrahydrofolate + Ammonia + CO2 + NADH + H+ (R01221, EC 1.4.1.27). Catalysed by glycine cleavage system P protein (glycine dehydrogenase): BWI17_14830; dihydrolipoyl dehydrogenase: BWI17_17500, BWI17_18835, BWI17_19775; glycine cleavage system T protein (aminomethyltransferase): BWI17_14820; glycine cleavage system H protein: BWI17_14825.

Serine biosynthesis, glycerate-3P => serine (module M00020, complete in this genome):
(1) 3-Phospho-D-glycerate => 3-Phosphonooxypyruvate. 3-Phospho-D-glycerate + NAD+ <=> 3-Phosphonooxypyruvate + NADH + H+ (R01513, EC 1.1.1.95). Catalysed by D-3-phosphoglycerate dehydrogenase / 2-oxoglutarate reductase: BWI17_02480, BWI17_13645, BWI17_21190.
(2) 3-Phosphonooxypyruvate => O-Phospho-L-serine. O-Phospho-L-serine + 2-Oxoglutarate <=> 3-Phosphonooxypyruvate + L-Glutamate (R04173, EC 2.6.1.52). Catalysed by phosphoserine aminotransferase: BWI17_13640.
(3) O-Phospho-L-serine => L-Serine. O-Phospho-L-serine + H2O <=> L-Serine + Orthophosphate (R00582, EC 3.1.3.3). Catalysed by phosphoserine phosphatase: BWI17_20495.

Cysteine biosynthesis, serine => cysteine (module M00021, complete in this genome):
(1) L-Serine => O-Acetyl-L-serine. L-Serine + Acetyl-CoA <=> O-Acetyl-L-serine + CoA (R00586, EC 2.3.1.30). Catalysed by serine O-acetyltransferase: BWI17_20595.
(2) O-Acetyl-L-serine + Hydrogen sulfide => L-Cysteine. O-Acetyl-L-serine + Hydrogen sulfide <=> L-Cysteine + Acetate (R00897, EC 2.5.1.47). Catalysed by cysteine synthase: BWI17_07030.

Pentose phosphate pathway (Pentose phosphate cycle) (module M00004, partly present):
(1) beta-D-Glucose 6-phosphate => D-Glucono-1,5-lactone 6-phosphate. beta-D-Glucose 6-phosphate + NADP+ <=> D-Glucono-1,5-lactone 6-phosphate + NADPH + H+ (R02736, EC 1.1.1.363, 1.1.1.49). Catalysed by glucose-6-phosphate 1-dehydrogenase: BWI17_15445. Alternatively: beta-D-Glucose 6-phosphate + NAD+ <=> D-Glucono-1,5-lactone 6-phosphate + NADH + H+ (R10907, EC 1.1.1.363). Catalysed by glucose-6-phosphate 1-dehydrogenase: BWI17_15445.
(2) D-Glucono-1,5-lactone 6-phosphate => 6-Phospho-D-gluconate. Reaction R02035. No gene is listed for this step.
(3) 6-Phospho-D-gluconate => D-Ribulose 5-phosphate. 6-Phospho-D-gluconate + NADP+ <=> D-Ribulose 5-phosphate + CO2 + NADPH + H+ (R01528, EC 1.1.1.44). Catalysed by 6-phosphogluconate dehydrogenase: BWI17_19505. Alternatively: 6-Phospho-D-gluconate + NAD+ <=> D-Ribulose 5-phosphate + CO2 + NADH + H+ (R10221, EC 1.1.1.343). Catalysed by 6-phosphogluconate dehydrogenase: BWI17_19505.
(4) D-Ribulose 5-phosphate <=> D-Xylulose 5-phosphate (R01529, EC 5.1.3.1). Catalysed by ribulose-phosphate 3-epimerase: BWI17_03090.
(5) From the product of step 3: D-Ribulose 5-phosphate <=> D-Ribose 5-phosphate. D-Ribose 5-phosphate <=> D-Ribulose 5-phosphate (R01056, EC 5.3.1.6). Catalysed by ribose 5-phosphate isomerase A: BWI17_08375.
(6) D-Ribose 5-phosphate + D-Xylulose 5-phosphate <=> Sedoheptulose 7-phosphate + D-Glyceraldehyde 3-phosphate. Sedoheptulose 7-phosphate + D-Glyceraldehyde 3-phosphate <=> D-Ribose 5-phosphate + D-Xylulose 5-phosphate (R01641, EC 2.2.1.1). Catalysed by transketolase: BWI17_08330.
(7) Sedoheptulose 7-phosphate + D-Glyceraldehyde 3-phosphate <=> D-Erythrose 4-phosphate + D-Fructose 6-phosphate. Reaction R08575. No gene is listed for this step.
(8) D-Erythrose 4-phosphate + D-Xylulose 5-phosphate <=> D-Fructose 6-phosphate + D-Glyceraldehyde 3-phosphate. D-Fructose 6-phosphate + D-Glyceraldehyde 3-phosphate <=> D-Erythrose 4-phosphate + D-Xylulose 5-phosphate (R01067, EC 2.2.1.1). Catalysed by transketolase: BWI17_08330.
(9) D-Fructose 6-phosphate <=> alpha-D-Glucose 6-phosphate. alpha-D-Glucose 6-phosphate <=> D-Fructose 6-phosphate (R13199, EC 5.3.1.9). Catalysed by glucose-6-phosphate isomerase: BWI17_10085.
(10) alpha-D-Glucose 6-phosphate <=> beta-D-Glucose 6-phosphate (R02739, EC 5.3.1.9). Catalysed by glucose-6-phosphate isomerase: BWI17_10085.

Glycolysis (Embden-Meyerhof pathway), glucose => pyruvate (module M00001, partly present):
(1) alpha-D-Glucose => alpha-D-Glucose 6-phosphate. Reaction R01786 or R02189 or R09085. No gene is listed for this step.
(2) alpha-D-Glucose 6-phosphate <=> D-Fructose 6-phosphate. Reaction R13199 (BWI17_10085), as in step 9 of module M00004.
(3) D-Fructose 6-phosphate => D-Fructose 1,6-bisphosphate. ATP + D-Fructose 6-phosphate <=> ADP + D-Fructose 1,6-bisphosphate (R00756, EC 2.7.1.11). Catalysed by ATP-dependent phosphofructokinase / diphosphate-dependent phosphofructokinase: BWI17_10715.
(4) D-Fructose 1,6-bisphosphate <=> Glycerone phosphate + D-Glyceraldehyde 3-phosphate (R01068, EC 4.1.2.13). Catalysed by fructose-bisphosphate aldolase, class II: BWI17_08275.
(5) Glycerone phosphate <=> D-Glyceraldehyde 3-phosphate. Reaction R01015 (BWI17_09970), as in step 1 of module M00002.
(6) D-Glyceraldehyde 3-phosphate <=> 3-Phospho-D-glyceroyl phosphate. Reaction R01061 (BWI17_08320), as in step 2 of module M00002.
(7) 3-Phospho-D-glyceroyl phosphate <=> 3-Phospho-D-glycerate. Reaction R01512 (BWI17_08310), as in step 3 of module M00002.
(8) 3-Phospho-D-glycerate <=> 2-Phospho-D-glycerate. Reaction R01518 (gpmA, BWI17_13875), as in step 4 of module M00002.
(9) 2-Phospho-D-glycerate <=> Phosphoenolpyruvate. Reaction R00658 (BWI17_10410), as in step 5 of module M00002.
(10) Phosphoenolpyruvate => Pyruvate. Reaction R00200 (BWI17_08300), as in step 6 of module M00002.

Reductive citrate cycle (Arnon-Buchanan cycle) (module M00173, partly present):
(1) Acetyl-CoA <=> Pyruvate. 2 Reduced ferredoxin + Acetyl-CoA + CO2 + 2 H+ <=> 2 Oxidized ferredoxin + Pyruvate + CoA (R01196, EC 1.2.7.11). Catalysed by 2-oxoglutarate/2-oxoacid ferredoxin oxidoreductase subunit alpha: BWI17_16635; 2-oxoglutarate/2-oxoacid ferredoxin oxidoreductase subunit beta: BWI17_16630.
(2) Pyruvate => Phosphoenolpyruvate. ATP + Pyruvate + H2O <=> AMP + Phosphoenolpyruvate + Orthophosphate (R00199, EC 2.7.9.2). Catalysed by pyruvate, water dikinase: BWI17_21985.
(3) Phosphoenolpyruvate => Oxaloacetate. Orthophosphate + Oxaloacetate <=> H2O + Phosphoenolpyruvate + CO2 (R00345, EC 4.1.1.31). Catalysed by phosphoenolpyruvate carboxylase: BWI17_05610.
(4) Oxaloacetate <=> (S)-Malate. Reaction R00342 (BWI17_17685), as in step 10 of module M00009.
(5) (S)-Malate <=> Fumarate. Reaction R01082 (BWI17_20485, BWI17_16190), as in step 9 of module M00009.
(6) Fumarate <=> Succinate. Reaction R02164 (BWI17_17540, sdhB, BWI17_17550, BWI17_17545), as in step 8 of module M00009.
(7) Succinate <=> Succinyl-CoA. Reaction R00405 (BWI17_09345, BWI17_09340), as in step 7 of module M00009.
(8) Succinyl-CoA <=> 2-Oxoglutarate. Reaction R01197 (BWI17_16635, BWI17_16630), as in the alternative to steps 4-5 of module M00009.
(9) 2-Oxoglutarate <=> Isocitrate. Reaction R00267 (BWI17_20300), as in step 3 of module M00009.
(10) Isocitrate => cis-Aconitate. Reaction R01900 (BWI17_17600, BWI17_17620), as in step 2 of module M00009.
(11) cis-Aconitate => Citrate. Reaction R01325 (BWI17_17600, BWI17_17620), as in step 2 of module M00009.
(12) Citrate => (3S)-Citryl-CoA. Reaction R01322. No gene is listed for this step.
(13) (3S)-Citryl-CoA => Oxaloacetate + Acetyl-CoA. Reaction R00354. No gene is listed for this step.

Formaldehyde assimilation, serine pathway (module M00346, partly present):
(1) Glycine => L-Serine. 5,10-Methylenetetrahydrofolate + Glycine + H2O <=> Tetrahydrofolate + L-Serine (R00945, EC 2.1.2.1). Catalysed by glycine hydroxymethyltransferase: glyA (BWI17_13845), glyA (BWI17_18905).
(2) L-Serine => Hydroxypyruvate. L-Serine + Glyoxylate <=> Hydroxypyruvate + Glycine (R00588, EC 2.6.1.45). Catalysed by alanine-glyoxylate transaminase / serine-glyoxylate transaminase / serine-pyruvate transaminase: BWI17_09195, BWI17_11080, BWI17_13840, BWI17_16065.
(3) Hydroxypyruvate => D-Glycerate. Reaction R01388. No gene is listed for this step.
(4) D-Glycerate => 2-Phospho-D-glycerate. D-Glycerate + ATP <=> 2-Phospho-D-glycerate + ADP (R08572, EC 2.7.1.165). Catalysed by glycerate 2-kinase: BWI17_08960.
(5) 2-Phospho-D-glycerate <=> Phosphoenolpyruvate. Reaction R00658 (BWI17_10410), as in step 5 of module M00002.
(6) Phosphoenolpyruvate => Oxaloacetate. Reaction R00345 (BWI17_05610), as in step 3 of module M00173.
(7) Oxaloacetate <=> (S)-Malate. Reaction R00342 (BWI17_17685), as in step 10 of module M00009.
(8) (S)-Malate => L-Malyl-CoA. Reaction R01256. No gene is listed for this step.
(9) L-Malyl-CoA <=> Glyoxylate. Reaction R00473. No gene is listed for this step.
(10) Glyoxylate => Glycine. Reaction R00588 (BWI17_09195, BWI17_11080, BWI17_13840, BWI17_16065), as in step 2 of module M00346.

Photorespiration (module M00532, partly present):
(1) D-Ribulose 1,5-bisphosphate => 2-Phosphoglycolate + 3-Phospho-D-glycerate. Reaction R03140. No gene is listed for this step.
(2) 2-Phosphoglycolate => Glycolate. Reaction R01334. No gene is listed for this step.
(3) Glycolate + Oxygen => Glyoxylate + Hydrogen peroxide. Reaction R00475. No gene is listed for this step.
(4) Hydrogen peroxide => Oxygen. 2 Hydrogen peroxide <=> Oxygen + 2 H2O (R00009, EC 1.11.1.6). Catalysed by catalase: BWI17_18140.
(5) From the product of step 3: Glyoxylate + L-Glutamate => 2-Oxoglutarate + Glycine. Glycine + 2-Oxoglutarate <=> Glyoxylate + L-Glutamate (R00372, EC 2.6.1.44). Catalysed by alanine-glyoxylate transaminase / serine-glyoxylate transaminase / serine-pyruvate transaminase: BWI17_09195, BWI17_11080, BWI17_13840, BWI17_16065.
* Alternative to step 5: Glyoxylate => Glycine. L-Alanine + Glyoxylate <=> Pyruvate + Glycine (R00369, EC 2.6.1.44). Catalysed by alanine-glyoxylate transaminase / serine-glyoxylate transaminase / serine-pyruvate transaminase: BWI17_09195, BWI17_11080, BWI17_13840, BWI17_16065.
(6) Glycine => L-Serine. Reaction R00945 (glyA), as in step 1 of module M00346.
(7) L-Serine + Glyoxylate => Hydroxypyruvate + Glycine. Reaction R00588 (BWI17_09195, BWI17_11080, BWI17_13840, BWI17_16065), as in step 2 of module M00346.
(8) Hydroxypyruvate => D-Glycerate. Reaction R01388 or R01392. No gene is listed for this step.
(9) D-Glycerate => 3-Phospho-D-glycerate. Reaction R01514. No gene is listed for this step.
(10) From the product of step 7: Glycine => Ammonia. Reaction R01221 (BWI17_14830, BWI17_17500, BWI17_18835, BWI17_19775, BWI17_14820, BWI17_14825), as in step 4 of module M00621.

Further reactions:
* Acetyl-CoA => Malonyl-CoA. ATP + Acetyl-CoA + HCO3- <=> ADP + Orthophosphate + Malonyl-CoA (R00742, EC 6.4.1.2). Catalysed by acetyl-CoA carboxylase, biotin carboxylase subunit: BWI17_05780; acetyl-CoA carboxylase carboxyl transferase subunit alpha: BWI17_12685; acetyl-CoA carboxylase carboxyl transferase subunit beta: BWI17_19085; acetyl-CoA carboxylase biotin carboxyl carrier protein: BWI17_05785.
* 3-Hydroxypropionyl-CoA => Propenoyl-CoA. 3-Hydroxypropionyl-CoA <=> Propenoyl-CoA + H2O (R03045, EC 4.2.1.17). Catalysed by 3-hydroxyacyl-CoA dehydrogenase / enoyl-CoA hydratase / 3-hydroxybutyryl-CoA epimerase: BWI17_01025.
* L-erythro-3-Methylmalyl-CoA <=> 2-Methylfumaryl-CoA. L-erythro-3-Methylmalyl-CoA <=> 2-Methylfumaryl-CoA + H2O (R05076, EC 4.2.1.148). Catalysed by 2-methylfumaryl-CoA hydratase: BWI17_17565.
* 3-Methylfumaryl-CoA => (3S)-Citramalyl-CoA. 3-Methylfumaryl-CoA + H2O <=> (3S)-Citramalyl-CoA (R09282, EC 4.2.1.153). Catalysed by 3-methylfumaryl-CoA hydratase: BWI17_00520.
* Crotonoyl-CoA <=> (S)-3-Hydroxybutanoyl-CoA. (S)-3-Hydroxybutanoyl-CoA <=> Crotonoyl-CoA + H2O (R03026, EC 4.2.1.150, 4.2.1.17). Catalysed by short-chain-enoyl-CoA hydratase: BWI17_11200; 3-hydroxyacyl-CoA dehydrogenase / enoyl-CoA hydratase / 3-hydroxybutyryl-CoA epimerase: BWI17_01025.
* (S)-3-Hydroxybutanoyl-CoA <=> Acetoacetyl-CoA. (S)-3-Hydroxybutanoyl-CoA + NAD+ <=> Acetoacetyl-CoA + NADH + H+ (R01975, EC 1.1.1.35). Catalysed by 3-hydroxyacyl-CoA dehydrogenase / enoyl-CoA hydratase / 3-hydroxybutyryl-CoA epimerase: BWI17_01025; 3-hydroxyacyl-CoA dehydrogenase: BWI17_00970, BWI17_04630.
* Acetoacetyl-CoA <=> Acetyl-CoA. 2 Acetyl-CoA <=> CoA + Acetoacetyl-CoA (R00238, EC 2.3.1.16, 2.3.1.9). Catalysed by acetyl-CoA C-acetyltransferase: BWI17_01035, BWI17_04635, BWI17_04770, BWI17_17055, BWI17_21030.
* Acetoacetyl-CoA <=> (R)-3-Hydroxybutanoyl-CoA. (R)-3-Hydroxybutanoyl-CoA + NADP+ <=> Acetoacetyl-CoA + NADPH + H+ (R01977, EC 1.1.1.36). Catalysed by acetoacetyl-CoA reductase: BWI17_14120, BWI17_14135.
* D-Erythrose 4-phosphate + Glycerone phosphate => Sedoheptulose 1,7-bisphosphate. Sedoheptulose 1,7-bisphosphate <=> Glycerone phosphate + D-Erythrose 4-phosphate (R01829, EC 4.1.2.13). Catalysed by fructose-bisphosphate aldolase, class II: BWI17_08275.
* Acetate <=> Acetyl phosphate. ATP + Acetate <=> ADP + Acetyl phosphate (R00315, EC 2.7.2.1). Catalysed by acetate kinase: BWI17_11860.
* Acetate => Acetyl-CoA. ATP + Acetate + CoA <=> AMP + Diphosphate + Acetyl-CoA (R00235, EC 6.2.1.1). Catalysed by acetyl-CoA synthetase: BWI17_05810, BWI17_20430, BWI17_20440.
* Formate + Tetrahydrofolate => 10-Formyltetrahydrofolate. Tetrahydrofolate + Formate + ATP <=> ADP + Orthophosphate + 10-Formyltetrahydrofolate (R00943, EC 6.3.4.3). Catalysed by formate--tetrahydrofolate ligase: BWI17_00830.
* 10-Formyltetrahydrofolate => 5,10-Methenyltetrahydrofolate. 5,10-Methenyltetrahydrofolate + H2O <=> 10-Formyltetrahydrofolate + H+ (R01655, EC 3.5.4.9). Catalysed by methylenetetrahydrofolate dehydrogenase (NADP+) / methenyltetrahydrofolate cyclohydrolase: BWI17_17460.
* 5,10-Methenyltetrahydrofolate => 5,10-Methylenetetrahydrofolate. 5,10-Methylenetetrahydrofolate + NADP+ <=> 5,10-Methenyltetrahydrofolate + NADPH (R01220, EC 1.5.1.5). Catalysed by methylenetetrahydrofolate dehydrogenase (NADP+) / methenyltetrahydrofolate cyclohydrolase: BWI17_17460.
* 5,10-Methylenetetrahydrofolate => 5-Methyltetrahydrofolate. 5-Methyltetrahydrofolate + NAD+ <=> 5,10-Methylenetetrahydrofolate + NADH + H+ (R07168, EC 1.5.1.54). Catalysed by methylenetetrahydrofolate reductase (NADH): BWI17_09160.
* 3-Oxopropanoate => Acetyl-CoA. 3-Oxopropanoate + CoA + NAD+ <=> Acetyl-CoA + CO2 + NADH + H+ (R00705, EC 1.2.1.18, 1.2.1.27). Catalysed by malonate-semialdehyde dehydrogenase (acetylating) / methylmalonate-semialdehyde dehydrogenase: BWI17_17205.
* 3-Oxopropanoate => Acetyl-CoA. 3-Oxopropanoate + CoA + NADP+ <=> Acetyl-CoA + CO2 + NADPH + H+ (R00706, EC 1.2.1.18). Catalysed by malonate-semialdehyde dehydrogenase (acetylating) / methylmalonate-semialdehyde dehydrogenase: BWI17_17205.
* (S)-Malate <=> Pyruvate + CO2. (S)-Malate + NADP+ <=> Pyruvate + CO2 + NADPH + H+ (R00216, EC 1.1.1.40). Catalysed by malate dehydrogenase (oxaloacetate-decarboxylating)(NADP+): BWI17_15765, BWI17_19335.
* D-Ribose 5-phosphate <=> 5-Phospho-alpha-D-ribose 1-diphosphate. ATP + D-Ribose 5-phosphate <=> AMP + 5-Phospho-alpha-D-ribose 1-diphosphate (R01049, EC 2.7.6.1). Catalysed by ribose-phosphate pyrophosphokinase: BWI17_03280.
* (S)-Malate <=> Acetyl-CoA + Glyoxylate. (S)-Malate + CoA <=> Acetyl-CoA + H2O + Glyoxylate (R00472, EC 2.3.3.9). Catalysed by malate synthase: BWI17_06075.
* Pyruvate => Acetyl-CoA. Pyruvate + CoA + NAD+ <=> Acetyl-CoA + CO2 + NADH + H+ (R00209, EC 1.2.1.104). Catalysed by pyruvate dehydrogenase E1 component: BWI17_19765; dihydrolipoyl dehydrogenase: BWI17_17500, BWI17_18835, BWI17_19775.
* (S)-3-Hydroxybutanoyl-CoA <=> Acetoacetyl-CoA. (S)-3-Hydroxybutanoyl-CoA + NADP+ <=> Acetoacetyl-CoA + NADPH + H+ (R01976, EC 1.1.1.157). Catalysed by 3-hydroxybutyryl-CoA dehydrogenase: BWI17_15215.
* 2-Oxoglutarate => Succinyl-CoA. 2-Oxoglutarate + CoA + NAD+ <=> Succinyl-CoA + CO2 + NADH + H+ (R08549, EC 1.2.1.105). Catalysed by 2-oxoglutarate dehydrogenase E1 component: BWI17_17520; dihydrolipoyl dehydrogenase: BWI17_17500, BWI17_18835, BWI17_19775; 2-oxoglutarate dehydrogenase E2 component (dihydrolipoamide succinyltransferase): BWI17_17515.
* alpha-D-Glucose 6-phosphate <=> beta-D-Fructose 6-phosphate (R02740, EC 5.3.1.9). Catalysed by glucose-6-phosphate isomerase: BWI17_10085.
* L-Serine => Ammonia + Pyruvate. L-Serine <=> Pyruvate + Ammonia (R00220, EC 4.3.1.19). Catalysed by threonine dehydratase: BWI17_08380, BWI17_10110.
* Formate => CO2. Formate + NAD+ <=> H+ + CO2 + NADH (R00519, EC 1.17.1.9). Catalysed by formate dehydrogenase major subunit: BWI17_09365, BWI17_13430; formate dehydrogenase iron-sulfur subunit: BWI17_13435; formate dehydrogenase subunit gamma: BWI17_13445; formate dehydrogenase beta subunit: BWI17_09360.
* D-Gluconic acid => 6-Phospho-D-gluconate. ATP + D-Gluconic acid <=> ADP + 6-Phospho-D-gluconate (R01737, EC 2.7.1.12). Catalysed by gluconokinase: BWI17_19510.
* Formaldehyde => Formate. S-Formylglutathione + H2O <=> Formate + Glutathione (R00527, EC 3.1.2.12). Catalysed by S-formylglutathione hydrolase: BWI17_18680.
* Formaldehyde => Formate. Glutathione + Formaldehyde <=> S-(Hydroxymethyl)glutathione (R06982, EC 4.4.1.22). Catalysed by S-(hydroxymethyl)glutathione synthase: BWI17_19425.
* Formaldehyde => Formate. S-(Hydroxymethyl)glutathione + NAD+ <=> S-Formylglutathione + NADH + H+ (R06983, EC 1.1.1.284). Catalysed by S-(hydroxymethyl)glutathione dehydrogenase / alcohol dehydrogenase: BWI17_18685.
* Links beta-D-Glucose and D-Glucono-1,5-lactone. beta-D-Glucose + NAD+ <=> D-Glucono-1,5-lactone + NADH + H+ (R01520, EC 1.1.1.47). Catalysed by glucose 1-dehydrogenase: BWI17_07765.
* D-Glucono-1,5-lactone => D-Gluconic acid. D-Glucono-1,5-lactone + H2O <=> D-Gluconic acid (R01519, EC 3.1.1.17). Catalysed by gluconolactonase: BWI17_00190, BWI17_07350, BWI17_21115.
* Links beta-D-Glucose and D-Glucono-1,5-lactone. beta-D-Glucose + NADP+ <=> D-Glucono-1,5-lactone + NADPH + H+ (R01521, EC 1.1.1.47). Catalysed by glucose 1-dehydrogenase: BWI17_07765.

Modules complete in this genome:
* Serine biosynthesis, glycerate-3P => serine (M00020)
* Cysteine biosynthesis, serine => cysteine (M00021)
* Citrate cycle, first carbon oxidation, oxaloacetate => 2-oxoglutarate (M00010)
* Citrate cycle, second carbon oxidation, 2-oxoglutarate => oxaloacetate (M00011)
* Glycolysis, core module involving three-carbon compounds (M00002)
* PRPP biosynthesis, ribose-5P => PRPP (M00005)
* Citrate cycle (TCA cycle, Krebs cycle) (M00009)
* Glycine cleavage system (M00621)
* CAM (Crassulacean acid metabolism), dark (M00168)
* Methylcitrate cycle (M00982)
